# Cardiolipin Biosynthesis CL(20:4(5Z,8Z,11Z,14Z)/16:1(9Z)/22:6(4Z,7Z,10Z,13Z,16Z,19Z)/22:6(4Z,7Z,10Z,13Z,16Z,19Z)) (SMP0029615, PW030492)

Organism: Homo sapiens
Category: Metabolite Pathway / Metabolic

## Description
Cardiolipin (CL) is an important component of the inner mitochondrial membrane where it constitutes about 20% of the total lipid composition. It is essential for the optimal function of numerous enzymes that are involved in mitochondrial energy metabolism. (Wikipedia) Cardiolipin biosynthesis occurs mainly in the mitochondria, but there also exists an alternative synthesis route for CDP-diacylglycerol that takes place in the endoplasmic reticulum. This second route may supplement this pathway. All membrane-localized enzymes are coloured dark green in the image. First, dihydroxyacetone phosphate (or glycerone phosphate) from glycolysis is used by the cytosolic enzyme glycerol-3-phosphate dehydrogenase [NAD(+)] to synthesize sn-glycerol 3-phosphate. Second, the mitochondrial outer membrane enzyme glycerol-3-phosphate acyltransferase esterifies an acyl-group to the sn-1 position of sn-glycerol 3-phosphate to form 1-acyl-sn-glycerol 3-phosphate (lysophosphatidic acid or LPA). Third, the enzyme 1-acyl-sn-glycerol-3-phosphate acyltransferase converts LPA into phosphatidic acid (PA or 1,2-diacyl-sn-glycerol 3-phosphate) by esterifying an acyl-group to the sn-2 position of the glycerol backbone. PA is then transferred to the inner mitochondrial membrane to continue cardiolipin synthesis. Fourth, magnesium-dependent phosphatidate cytidylyltransferase catalyzes the conversion of PA into CDP-diacylglycerol. Fifth, CDP-diacylglycerol--glycerol-3-phosphate 3-phosphatidyltransferase synthesizes phosphatidylglycerophosphate (PGP). Sixth, phosphatidylglycerophosphatase and protein-tyrosine phosphatase dephosphorylates PGP to form phosphatidylglycerol (PG). Last, cardiolipin synthase catalyzes the synthesis of cardiolipin by transferring a phosphatidyl group from a second CDP-diacylglycerol to PG. It requires a divalent metal cation cofactor.

## Proteins
Phosphatidate cytidylyltransferase 2 (CDS2, O95674); Cardiolipin synthase (CRLS1, Q9UJA2); CDP-diacylglycerol--glycerol-3-phosphate 3-phosphatidyltransferase, mitochondrial (PGS1, Q32NB8); Glycerol-3-phosphate acyltransferase 1, mitochondrial (GPAM, Q9HCL2); Glycerol-3-phosphate dehydrogenase [NAD(+)], cytoplasmic (GPD1, P21695); Phosphatidylglycerophosphatase and protein-tyrosine phosphatase 1 (PTPMT1, Q8WUK0); 1-acyl-sn-glycerol-3-phosphate acyltransferase epsilon (AGPAT5, Q9NUQ2)

## Metabolites
Arachidonyl-CoA; CDP-DG(20:4(5Z,8Z,11Z,14Z)/16:1(9Z)); CDP-DG(22:6(4Z,7Z,10Z,13Z,16Z,19Z)/22:6(4Z,7Z,10Z,13Z,16Z,19Z)); CL(20:4(5Z,8Z,11Z,14Z)/16:1(9Z)/22:6(4Z,7Z,10Z,13Z,16Z,19Z)/22:6(4Z,7Z,10Z,13Z,16Z,19Z)); Coenzyme A; Cytidine monophosphate; Cytidine triphosphate; Dihydroxyacetone phosphate; Glycerol 3-phosphate; Hydrogen Ion; LPA(20:4(5Z,8Z,11Z,14Z)/0:0); NAD; NADH; PA(20:4(5Z,8Z,11Z,14Z)/16:1(9Z)); PG(20:4(5Z,8Z,11Z,14Z)/16:1(9Z)); PGP(20:4(5Z,8Z,11Z,14Z)/16:1(9Z)); Palmitoleyl-CoA; Phosphate; Pyrophosphate; Water

## Steps
1. NADH + Dihydroxyacetone phosphate + Hydrogen Ion => NAD + Glycerol 3-phosphate; catalysed by Glycerol-3-phosphate dehydrogenase [NAD(+)], cytoplasmic (GPD1)
2. Arachidonyl-CoA + Glycerol 3-phosphate => Coenzyme A + LPA(20:4(5Z,8Z,11Z,14Z)/0:0); catalysed by Glycerol-3-phosphate acyltransferase 1, mitochondrial (GPAM)
3. LPA(20:4(5Z,8Z,11Z,14Z)/0:0) + Palmitoleyl-CoA => Coenzyme A + PA(20:4(5Z,8Z,11Z,14Z)/16:1(9Z)); catalysed by 1-acyl-sn-glycerol-3-phosphate acyltransferase epsilon (AGPAT5)
4. Cytidine triphosphate + PA(20:4(5Z,8Z,11Z,14Z)/16:1(9Z)) => Pyrophosphate + CDP-DG(20:4(5Z,8Z,11Z,14Z)/16:1(9Z)); catalysed by Phosphatidate cytidylyltransferase 2 (CDS2); EC 2.7.7.41
5. Glycerol 3-phosphate + CDP-DG(20:4(5Z,8Z,11Z,14Z)/16:1(9Z)) => Cytidine monophosphate + PGP(20:4(5Z,8Z,11Z,14Z)/16:1(9Z)); catalysed by CDP-diacylglycerol--glycerol-3-phosphate 3-phosphatidyltransferase, mitochondrial (PGS1); EC 2.7.8.5
6. Water + PGP(20:4(5Z,8Z,11Z,14Z)/16:1(9Z)) => PG(20:4(5Z,8Z,11Z,14Z)/16:1(9Z)) + Phosphate; catalysed by Phosphatidylglycerophosphatase and protein-tyrosine phosphatase 1 (PTPMT1)
7. PG(20:4(5Z,8Z,11Z,14Z)/16:1(9Z)) + CDP-DG(22:6(4Z,7Z,10Z,13Z,16Z,19Z)/22:6(4Z,7Z,10Z,13Z,16Z,19Z)) => Cytidine monophosphate + CL(20:4(5Z,8Z,11Z,14Z)/16:1(9Z)/22:6(4Z,7Z,10Z,13Z,16Z,19Z)/22:6(4Z,7Z,10Z,13Z,16Z,19Z)); catalysed by Cardiolipin synthase (CRLS1)

## Linked pathways
Glycolysis via Dihydroxyacetone phosphate

## References
PMID 16678169, PMID 21173190, PMID 22409430, PMID 18238778, PMID 16460752, PMID 24549054, PMID 7772607, PMID 14702039, PMID 17974005